Folate biosynthesis in an organism or community that the file does not name
Subsystem of 699036.5.PATRIC.KEGGprot.bhi (csbl/cdifficile_diet_interactions), a genome-scale metabolic model of an organism or community that the file does not name. It holds 12 reactions and 19 genes.
The model file names no subsystems; reactions are grouped by the subsystem or pathway that their identifiers have in BiGG, VMH, KEGG or MetaCyc, so a group may be only a fragment of its pathway.
Identifiers like cdc:CD196_1318 are KEGG genes, often of other species, which seem to stand in for this genome's matching genes.

1. Aminodeoxychorismate Synthase (rxn20499_c), EC 2.6.1.85
   Chorismate + L-Glutamine <-> ADC + L-Glutamate  (cytosol)
   Genes: cdc:CD196_1318 or cdf:CD630_14450

2. 7,8-dihydrofolate synthetase (rxn19488_c), EC 6.3.2.12, 6.3.2.17
   ATP + L-Glutamate + Dihydropteroate -> ADP + Phosphate + H+ + Dihydrofolate  (cytosol)
   Genes: cdf:CD630_32530 or erm:EYR00_09860

3. Aminodeoxychorismate Lyase (rxn19071_c), EC 4.1.3.38
   ADC -> Pyruvate + H+ + ABEE  (cytosol)
   Genes: cst:CLOST_1762 or cdf:CD630_14470

4. (2-amino-4-hydroxy-7,8-dihydropteridin-6-yl)methyl-diphosphate:4-aminobenzoate 2-amino-4-hydroxydihydropteridine-6-methenyltransferase (rxn30380_c), EC 2.5.1.15
   ABEE + 2-Amino-4-hydroxy-6-hydroxymethyl-7-8-dihydropteridinediphosphate -> Dihydropteroate + PPi  (cytosol)
   Genes: pdc:CDIF630_01614

5. Gtp 8,9-Hydrolase (rxn00302_c), EC 3.5.4.16
   H2O + GTP -> Formamidopyrimidine nucleoside triphosphate + H+  (cytosol)
   Genes: ccoc:CCON33237_0885 or cdf:CD630_14490 or fva:FV113G1_34140

6. Formamidopyrimidine Nucleoside Triphosphate Amidohydrolase (rxn03419_c), EC 3.5.4.16
   H2O + Formamidopyrimidine nucleoside triphosphate <-> 2,5-Diaminopyrimidine nucleoside triphosphate + Formate + H+  (cytosol)
   Genes: ccoc:CCON33237_0885 or cdf:CD630_14490 or fva:FV113G1_34140

7. 2,5-Diaminopyrimidine Nucleoside Triphosphate Mutase (rxn03421_c), EC 3.5.4.16
   2,5-Diaminopyrimidine nucleoside triphosphate <-> 2,5-Diamino-6-(5'-triphosphoryl-3',4'-trihydroxy-2'-oxopentyl)- amino-4-oxopyrimidine  (cytosol)
   Genes: ccoc:CCON33237_0885 or cdf:CD630_14490 or fva:FV113G1_34140

8. 2-Amino-4-Hydroxy-6-(Erythro-1,2,3-Trihydroxypropyl) Dihydropteridine Triphosphate Hydrolase (rxn03174_c), EC 3.5.4.16
   2,5-Diamino-6-(5'-triphosphoryl-3',4'-trihydroxy-2'-oxopentyl)- amino-4-oxopyrimidine -> 7,8-Dihydroneopterin 3'-triphosphate + H2O  (cytosol)
   Genes: ccoc:CCON33237_0885 or cdf:CD630_14490 or fva:FV113G1_34140

9. 2-Amino-4-Hydroxy-6-(Erythro-1,2,3-Trihydroxypropyl) Dihydropteridine Triphosphate Phosphohydrolase (Alkaline Optimum) (rxn03167_c), EC 3.1.3.1
   3 H2O + 7,8-Dihydroneopterin 3'-triphosphate -> Dihydroneopterin + 3 Phosphate + 2 H+  (cytosol)
   Genes: llm:llmg_1854 or pmo:Pmob_1448

10. Dihydroneopterin Aldolase (rxn30368_c), EC 4.1.2.25
   Dihydroneopterin <-> Glycolaldehyde + 6-hydroxymethyl dihydropterin  (cytosol)
   Genes: cdc:CD196_1323

11. 2-amino-4-hydroxy-6-hydroxymethyldihydropteridine diphosphokinase (rxn30396_c), EC 2.7.6.3
   6-hydroxymethyl dihydropterin + ATP <-> 2-Amino-4-hydroxy-6-hydroxymethyl-7-8-dihydropteridinediphosphate + AMP + 2 H+  (cytosol)
   Genes: cdf:CD630_14520

12. Molybdenum Cofactor Biosynthesis Protein 1 (rxn24829_c), EC 4.1.99.18
   H2O + GTP -> 8-amino-2,12,12-trihydroxy-4,4a,5a,6,9,10,11,11a,12,12a-decahydro-[1,3,2]dioxaphosphinino[4',5':5,6]pyrano[3,2-g]pteridine 2-oxide + PPi + H+  (cytosol)
   Genes: cdf:CD630_17130 or cale:FDN13_10705 or fva:FV113G1_14010 or psor:RSJ16_11110 or mev:Metev_1605

Genes: cdf:CD630_14520, cdc:CD196_1318, cdf:CD630_14450, ccoc:CCON33237_0885, cdf:CD630_14490, fva:FV113G1_34140, cdf:CD630_17130, cale:FDN13_10705, fva:FV113G1_14010, psor:RSJ16_11110, mev:Metev_1605, llm:llmg_1854, pmo:Pmob_1448, pdc:CDIF630_01614, cdc:CD196_1323, cst:CLOST_1762, cdf:CD630_14470, cdf:CD630_32530, erm:EYR00_09860